One subsystem of AGORA2 Staphylococcus aureus A9635, a genome-scale metabolic model of Staphylococcus aureus A9635, version 2.01: 4 reactions and 3 genes.

1. 5-aminosalicylic acid acetylation
   5-Aminosalicylic Acid (Mesalamine) [extracellular space] + Acetyl-CoA [cytosol] -> N-Acetyl-5-Aminosalicylic Acid [extracellular space] + CoA [cytosol]
   Genes: 553583.3.764_49.peg

2. Glycerone Phosphate Phosphohydrolase (Fostamatinib)
   O2 [extracellular space] + R788 (Fostamatinib) [extracellular space] -> CO2 [extracellular space] + H+ [cytosol] + phosphate [cytosol] + R406 [extracellular space]
   Genes: 553583.3.1451.peg

3. Cytidine Deaminase (Gemcitabine)
   Gemcitabine + H2O + H+ -> 2,2-Difluorodeoxyuridine + Ammonium  (cytosol)
   Genes: 553583.3.1513.peg

4. 5-aminosalicylic acid acetylation
   Acetyl-CoA [cytosol] + Isoniazid [extracellular space] <-> N-Acetylisoniazid [extracellular space] + CoA [cytosol]
   Genes: 553583.3.764_49.peg

Subsystem: Drug metabolism